Starch and sucrose metabolism in Cutibacterium acnes HL110PA1
Subsystem of AGORA2 Cutibacterium acnes HL110PA1, a genome-scale metabolic model of Cutibacterium acnes HL110PA1, version 2.01. It holds 17 reactions and 23 genes.

- cellobiose + H2O -> 2 D-glucose in the cytosol. 1,4-beta-D-Glucan glucohydrolase (EC 3.2.1.21), encoded by HMPREF9575_RS02040 or (HMPREF9575_RS02235 or WP_002517802.1).
- H2O + alpha-Methyl-D-glucoside <-> D-glucose + methanol in the cytosol. beta-glucosidase (methyl-alpha-D-glucoside) (EC 3.2.1.21), encoded by HMPREF9575_RS02040.
- H2O + beta-Methylglucoside <-> D-glucose + methanol in the cytosol. beta-glucosidase (EC 3.2.1.21), encoded by HMPREF9575_RS02040.
- Maltose + phosphate <-> beta D-Glucose 1-phosphate + D-glucose in the cytosol. Maltose phosphorylase (EC 2.4.1.8), encoded by HMPREF9575_RS02615 and HMPREF9575_RS02615.
- phosphate + Trehalose <-> beta D-Glucose 1-phosphate + D-glucose in the cytosol. alpha,alpha-Trehalose:orthophosphate beta-D-glucosyltransferase (EC 2.4.1.64), encoded by HMPREF9575_RS02615 and HMPREF9575_RS02615.
- 2 Sucrose <-> 1F-beta-D-Fructosylsucrose + D-glucose in the cytosol. Sucrose:sucrose 1F-beta-D-fructosyltransferase, encoded by WP_002526492.1 or HMPREF9575_RS07980.
- Glycogen + phosphate -> D-Glucose 1-phosphate in the cytosol. glycogen phosphorylase, encoded by HMPREF9575_RS04910 or WP_002517298.1.
- 3-Phospho-D-glyceroyl phosphate + D-Glucose 1-phosphate <-> 3-Phospho-D-glycerate + Alpha-D-Glucose 1,6-bisphosphate in the cytosol. 3 phospho D glyceroyl phosphate alpha D glucose 1 phosphate 6 phosphotransferase, encoded by HMPREF9575_RS04970 or WP_002526097.1 or WP_011183599.1.
- D-Glucose 6-phosphate + UDPglucose -> H+ + alpha,alpha-Trehalose 6-phosphate + UDP in the cytosol. alpha,alpha-trehalose-phosphate synthase (UDP-forming) (EC 2.4.1.15), encoded by HMPREF9575_RS01890.
- H2O + alpha,alpha-Trehalose 6-phosphate -> phosphate + Trehalose in the cytosol. trehalose-phosphatase (EC 3.1.3.12), encoded by HMPREF9575_RS01895.
- Trehalose <-> Maltose in the cytosol. maltose trehalose isomerase (EC 5.4.99.16), encoded by (HMPREF9575_RS02640 or WP_002526306.1) or (WP_002543430.1 or HMPREF9575_RS00215).
- Maltose + maltotriose -> D-glucose + Maltotetraose in the cytosol. Amylomaltase (maltotriose) (EC 2.4.1.25), encoded by HMPREF9575_RS07990.
- Maltose + Maltotetraose -> D-glucose + maltopentaose in the cytosol. Amylomaltase (maltotetraose) (EC 2.4.1.25), encoded by HMPREF9575_RS07990.
- Maltose + maltopentaose -> D-glucose + Maltohexaose in the cytosol. Amylomaltase (maltopentaose) (EC 2.4.1.25), encoded by HMPREF9575_RS07990.
- Maltose + Maltohexaose -> D-glucose + maltoheptaose in the cytosol. Amylomaltase (maltohexaose) (EC 2.4.1.25), encoded by HMPREF9575_RS07990.
- H2O + Maltose -> 2 D-glucose in the cytosol. Alpha-Glucosidase (EC 3.2.1.20), encoded by HMPREF9575_RS04430 or (WP_002526417.1 or HMPREF9575_RS09760).
- H2O + Trehalose -> 2 D-glucose in the cytosol. Alpha, Alpha-Trehalase (EC 3.2.1.28), encoded by WP_002518535.1 or HMPREF9575_RS04435.

Genes: HMPREF9575_RS07990, HMPREF9575_RS02040, HMPREF9575_RS02235, WP_002517802.1, HMPREF9575_RS04970, WP_002526097.1, WP_011183599.1, HMPREF9575_RS04910, WP_002517298.1, HMPREF9575_RS04430, WP_002526417.1, HMPREF9575_RS09760, HMPREF9575_RS02615, HMPREF9575_RS02640, WP_002526306.1, WP_002543430.1, HMPREF9575_RS00215, WP_002526492.1, HMPREF9575_RS07980, HMPREF9575_RS01895, HMPREF9575_RS01890, WP_002518535.1, HMPREF9575_RS04435